De Novo Triacylglycerol Biosynthesis TG(22:0/22:6(4Z,7Z,10Z,13Z,16Z,19Z)/20:3(8Z,11Z,14Z)) (PW163034)

Organism: Bos taurus
Category: Metabolic
Propagated by homology from PW037214

Summary
A triglyceride (TG, triacylglycerol, TAG, or triacylglyceride) is an ester derived from glycerol and three fatty acids. Triglycerides are the main constituents of body fat in humans and other animals, as well as vegetable fat. They are also present in the blood to enable the bidirectional transference of adipose fat and blood glucose from the liver, and are a major component of human skin oils. (Wikipedia) De novo biosynthesis of triglycerides is also known as the phosphatidic acid pathway, and it is mainly associated with the liver and adipose tissue. All membrane-localized enzymes are coloured dark green in the image. First, dihydroxyacetone phosphate (or glycerone phosphate) from glycolysis is used by the cytosolic enzyme glycerol-3-phosphate dehydrogenase [NAD(+)] to synthesize sn-glycerol 3-phosphate. Second, the mitochondrial outer membrane enzyme glycerol-3-phosphate acyltransferase esterifies an acyl-group to the sn-1 position of sn-glycerol 3-phosphate to form 1-acyl-sn-glycerol 3-phosphate (lysophosphatidic acid or LPA). The next three steps are localized to the endoplasmic reticulum membrane. The enzyme 1-acyl-sn-glycerol-3-phosphate acyltransferase converts LPA into phosphatidic acid (1,2-diacyl-sn-glycerol 3-phosphate) by esterifying an acyl-group to the sn-2 position of the glycerol backbone. Next, magnesium-dependent phosphatidate phosphatase catalyzes the conversion of phosphatidic acid into diacylglycerol. Last, the enzyme diacylglycerol O-acyltransferase synthesizes triacylglycerol from diacylglycerol and a fatty acyl-CoA.

Reactions among these elements
1. Dihydroxyacetone phosphate + NADH => Glycerol 3-phosphate + NAD; enzyme: Glycerol-3-phosphate dehydrogenase [NAD(+)], cytoplasmic (GPD1)
2. Docosanoyl-CoA + Glycerol 3-phosphate => Coenzyme A + LysoPA(22:0/0:0); enzyme: Glycerol-3-phosphate acyltransferase (GNPAT)
3. LysoPA(22:0/0:0) + Docosahexaenoyl-CoA => Coenzyme A + PA(22:0/22:6(4Z,7Z,10Z,13Z,16Z,19Z)); enzyme: 1-Acyl-sn-glycerol-3-phosphate acyltransferase (AGPAT1)
4. PA(22:0/22:6(4Z,7Z,10Z,13Z,16Z,19Z)) + Water => DG(22:0/22:6(4Z,7Z,10Z,13Z,16Z,19Z)/0:0) + Phosphate; enzyme: Phosphatidate phosphatase
5. DG(22:0/22:6(4Z,7Z,10Z,13Z,16Z,19Z)/0:0) + Dihomo-γ-Linolenoyl-CoA => TG(22:0/22:6(4Z,7Z,10Z,13Z,16Z,19Z)/20:3(8Z,11Z,14Z)) + Coenzyme A; enzyme: Diacylglycerol O-acyltransferase

Proteins
Glycerol-3-phosphate dehydrogenase [NAD(+)], cytoplasmic (GPD1, Q5EA88)

Metabolites
Coenzyme A; DG(22:0/22:6(4Z,7Z,10Z,13Z,16Z,19Z)/0:0); Dihomo-γ-Linolenoyl-CoA; Dihydroxyacetone phosphate; Docosahexaenoyl-CoA; Docosanoyl-CoA; Glycerol 3-phosphate; Hydrogen Ion; LysoPA(22:0/0:0); NAD; NADH; PA(22:0/22:6(4Z,7Z,10Z,13Z,16Z,19Z)); Phosphate; TG(22:0/22:6(4Z,7Z,10Z,13Z,16Z,19Z)/20:3(8Z,11Z,14Z)); Water